Methane metabolism in Rahnella aquatilis (strain ATCC 33071 / DSM 4594 / JCM 1683 / NBRC 105701 / NCIMB 13365 / CIP 78.65)
Subsystem of Path2Models BMID000000140920, a genome-scale metabolic model of Rahnella aquatilis (strain ATCC 33071 / DSM 4594 / JCM 1683 / NBRC 105701 / NCIMB 13365 / CIP 78.65). It holds 29 reactions and 48 genes.
The model assigns no subsystems; reactions are grouped by the KEGG pathway of their KEGG reaction, so a group may be only a fragment of its pathway. Arrows are two-way because the pipeline did not curate directions.

1. D-fructose-1,6-bisphosphate D-glyceraldehyde-3-phosphate-lyase (glycerone-phosphate-forming), EC 4.1.2.13
   D-fructofuranose 1,6-bisphosphate(4-) <=> D-glyceraldehyde 3-phosphate + glycerone phosphate  (intracellular)
   Genes: Rahaq2_3598 or Rahaq2_4960
   KEGG R01068, R01070

2. ATP:glycerone phosphotransferase, EC 2.7.1.29
   H(+) + ADP + glycerone phosphate <=> ATP + glycerone  (intracellular)
   Genes: Rahaq2_3952
   KEGG R01011

3. ATP:D-fructose-6-phosphate 1-phosphotransferase, EC 2.7.1.11
   H(+) + D-fructofuranose 1,6-bisphosphate(4-) + ADP <=> ATP + beta-D-fructofuranose 6-phosphate(2-)  (intracellular)
   Genes: Rahaq2_4444 or Rahaq2_0487 or Rahaq2_4437
   KEGG R00756, R04779

4. D-Fructose-1,6-bisphosphate 1-phosphohydrolase, EC 3.1.3.11
   H2O + D-fructofuranose 1,6-bisphosphate(4-) <=> beta-D-fructofuranose 6-phosphate(2-) + phosphate  (intracellular)
   Genes: Rahaq2_0487 or Rahaq2_4437 or Rahaq2_4444
   KEGG R00762, R04780

5. D-arabino-hex-3-ulose-6-phosphate isomerase, EC 5.3.1.27
   beta-D-fructofuranose 6-phosphate(2-) <=> D-arabino-hex-3-ulose 6-phosphate(2-)  (intracellular)
   Genes: Rahaq2_1981
   KEGG R05339, R09780

6. 3-Phosphoserine:2-oxoglutarate aminotransferase, EC 2.6.1.52
   2-oxoglutarate + O-phospho-L-serine <=> 3-phospho-hydroxypyruvate + L-glutamate  (intracellular)
   Genes: Rahaq2_1562 or Rahaq2_3295
   KEGG R04173

7. 3-Phospho-D-glycerate:NAD+ 2-oxidoreductase, EC 1.1.1.95
   H(+) + NADH(2-) + 3-phospho-hydroxypyruvate <=> 3-phospho-D-glycerate + NAD(+)  (intracellular)
   Genes: Rahaq2_3586
   KEGG R01513

8. 2-Phospho-D-glycerate 2,3-phosphomutase, EC 5.4.2.1, 5.4.2.4
   3-phospho-D-glycerate <=> 2-phospho-D-glycerate  (intracellular)
   Genes: Rahaq2_0617 or Rahaq2_2005 or Rahaq2_3154 or Rahaq2_3901 or Rahaq2_4454
   KEGG R01518

9. 2-phospho-D-glycerate hydro-lyase (phosphoenolpyruvate-forming), EC 4.2.1.11
   H2O + phosphoenolpyruvate <=> 2-phospho-D-glycerate  (intracellular)
   Genes: Rahaq2_0683
   KEGG R00658

10. (S)-malate:NAD+ oxidoreductase, EC 1.1.1.299, 1.1.1.37, 1.1.1.38
   H(+) + NADH(2-) + oxaloacetate <=> NAD(+) + (S)-malate  (intracellular)
   Genes: Rahaq2_0492
   KEGG R00342

11. D-Glycerate:NAD+ 2-oxidoreductase, EC 1.1.1.26, 1.1.1.29, 1.1.1.79, 1.1.1.81
   H(+) + NADH(2-) + 3-hydroxypyruvate <=> D-glycerate + NAD(+)  (intracellular)
   Genes: Rahaq2_1772
   KEGG R01388

12. Formate:NAD+ oxidoreductase, EC 1.2.1.2
   formate + NAD(+) <=> NADH(2-) + CO(2)  (intracellular)
   Genes: Rahaq2_0050 or Rahaq2_0051 or Rahaq2_0052 or Rahaq2_1226 or Rahaq2_5071
   KEGG R00519

13. phosphate:oxaloacetate carboxy-lyase (adding phosphate;phosphoenolpyruvate-forming), EC 4.1.1.31
   H(+) + oxaloacetate + phosphate <=> CO(2) + H2O + phosphoenolpyruvate  (intracellular)
   Genes: Rahaq2_4420 or Rahaq2_0276
   KEGG R00345

14. pyruvate:ferredoxin 2-oxidoreductase (CoA-acetylating), EC 1.2.7.-, 1.2.7.1
   H(+) + CO(2) + reduced ferredoxin + acetyl-CoA(4-) <=> CoA + oxidized ferredoxin + pyruvate  (intracellular)
   Genes: Rahaq2_1558 or Rahaq2_2085 or Rahaq2_3799 or Rahaq2_3800 or Rahaq2_3801 or Rahaq2_4289 or Rahaq2_2237 or Rahaq2_5091
   KEGG R01196

15. ATP:pyruvate,water phosphotransferase, EC 2.7.9.2
   H2O + pyruvate + ATP <=> 2 H(+) + AMP + phosphoenolpyruvate + phosphate  (intracellular)
   Genes: Rahaq2_2836 or Rahaq2_2141 or Rahaq2_2822
   KEGG R00199

16. formate:NADP+ oxidoreductase, EC 1.2.1.2, 1.2.1.43
   formate + NADP(+) <=> CO(2) + NADPH  (intracellular)
   Genes: Rahaq2_0050 or Rahaq2_0051 or Rahaq2_0052 or Rahaq2_1226 or Rahaq2_5071
   KEGG R00134

17. S-(hydroxymethyl)glutathione dehydrogenase, EC 1.-.-.-, 1.1.1.284
   H(+) + NADH(2-) + S-formylglutathionate(1-) <=> S-(hydroxymethyl)glutathione(1-) + NAD(+)  (intracellular)
   Genes: Rahaq2_1468
   KEGG R06983

18. methanol:NAD+ oxidoreductase, EC 1.1.1.244
   H(+) + NADH(2-) + formaldehyde <=> methanol + NAD(+)  (intracellular)
   Genes: Rahaq2_1355 or Rahaq2_1928 or Rahaq2_4283
   KEGG R00605

19. Methanol:oxygen oxidereductase, EC 1.1.3.13
   hydrogen peroxide + formaldehyde <=> methanol + dioxygen  (intracellular)
   Genes: Rahaq2_1355 or Rahaq2_1928 or Rahaq2_4283
   KEGG R00608

20. methanol:ferricytochrome-c oxidoreductase, EC 1.1.2.7
   2 H(+) + 2 ferrocytochrome c + formaldehyde <=> methanol + 2 ferricytochrome c  (intracellular)
   Genes: Rahaq2_1355 or Rahaq2_1928 or Rahaq2_4283
   KEGG R01146

21. O-phospho-L-serine phosphohydrolase, EC 3.1.3.2, 3.1.3.26, 3.1.3.3, 3.1.3.8
   H2O + O-phospho-L-serine <=> L-serine + phosphate  (intracellular)
   Genes: Rahaq2_3914
   KEGG R00582

22. 5,10-Methylenetetrahydrofolate:glycine hydroxymethyltransferase, EC 2.1.2.1
   (6R)-5,10-methylenetetrahydrofolate + H2O + glycine <=> L-serine + (6S)-5,6,7,8-tetrahydrofolate  (intracellular)
   Genes: Rahaq2_1097 or Rahaq2_3577
   KEGG R00945

23. 5,10-methylenetetrahydromethanopterin:glycine hydroxymethyltransferase, EC 2.1.2.-, 2.1.2.1
   H2O + glycine + 5,10-methylenetetrahydromethanopterin(3-) <=> L-serine + 5,6,7,8-tetrahydromethanopterin(3-)  (intracellular)
   Genes: Rahaq2_1097
   KEGG R09099

24. L-Serine:glyoxylate aminotransferase, EC 2.6.1.45
   L-serine + glyoxylate <=> glycine + 3-hydroxypyruvate  (intracellular)
   Genes: Rahaq2_1097
   KEGG R00588

25. acetyl-CoA:phosphate acetyltransferase, EC 2.3.1.8
   CoA + acetyl phosphate(2-) <=> acetyl-CoA(4-) + phosphate  (intracellular)
   Genes: Rahaq2_1325
   KEGG R00230

26. Acetate:CoA ligase (AMP-forming), EC 6.2.1.1
   diphosphate(3-) + AMP + acetyl-CoA(4-) <=> CoA + acetate + ATP  (intracellular)
   Genes: Rahaq2_0411
   KEGG R00235

27. ATP:acetate phosphotransferase, EC 2.7.2.1, 2.7.2.15
   acetyl phosphate(2-) + ADP <=> acetate + ATP  (intracellular)
   Genes: Rahaq2_1326
   KEGG R00315

28. S-Formylglutathione hydrolase, EC 3.1.2.12
   H2O + S-formylglutathionate(1-) <=> H(+) + formate + glutathione  (intracellular)
   Genes: Rahaq2_1467
   KEGG R00527

29. (R)-2-phospho-3-sulfolactate phosphohydrolase, EC 3.1.3.71
   (2R)-2-O-phosphonato-3-sulfonatolactate(4-) + H2O <=> (R)-3-sulfolactate + phosphate  (intracellular)
   Genes: Rahaq2_4949
   KEGG R05789